Fructose and mannose metabolism in Chlamydia pneumoniae AR39
Subsystem of 115711.10 (emmamglass/PATHGENN), a genome-scale metabolic model of Chlamydia pneumoniae AR39. It holds 6 reactions and 7 genes.
The model file names no subsystems; reactions are grouped by the subsystem or pathway that their identifiers have in BiGG, VMH, KEGG or MetaCyc, so a group may be only a fragment of its pathway.
The model names genes by KEGG entries, such as pcay:FRD00_24375. These are probably homologs, not this organism's own genes.

reaction | equation | compartment | EC | gene rule | PMID
rxn08113_c: D-Allose-6-Phosphate Aldose-Ketose-Isomerase | D-Allose 6-phosphate <-> Allulose 6-phosphate | cytosol | 5.3.1.- | pcay:FRD00_24375 | -
rxn06348_c: Protein-N(pai)-phosphohistidine:sugar N(pai)-phosphotransferase | D-Fructose + Protein N-pros-phosphohistidine <-> Protein histidine + D-fructose-1-phosphate | cytosol | 2.7.1.69 | caby:Cabys_408 or apal:BN85406060 | -
rxn38459_c: D-Fructose 1-phosphate D-glyceraldehyde-3-phosphate-lyase | D-fructose-1-phosphate <-> D-Glyceraldehyde + Glycerone-phosphate | cytosol | 4.1.2.13 | cpn:CPn0281 | -
rxn06224_c: Protein-N(pai)-phosphohistidine:sugar N(pai)-phosphotransferase | D-Mannitol + Protein N-pros-phosphohistidine <-> 1-O-phosphonato-D-mannitol + Protein histidine | cytosol | 2.7.1.69 | dat:HRM2_08670 | -
rxn32754_c: D-Mannose 6-phosphate 1,6-phosphomutase | D-Mannose1-phosphate <-> D-mannose-6-phosphate | cytosol | 5.4.2.8 | cpa:CP_0719 | -
rxn15298_c: Diphosphate:Beta-D-Fructose-6-Phosphate 1-Phosphotransferase | PPi + 6-O-phosphonato-beta-D-fructofuranose <-> Phosphate + H+ + 1,6-di-O-phosphonato-beta-D-fructofuranose | cytosol | 2.7.1.90 | cpa:CP_0611 | -